glyoxylate cycle in an organism or community that the file does not name
Subsystem of HS (PaulineGHG/aucomana), a genome-scale metabolic model of an organism or community that the file does not name. It holds 6 reactions and 13 genes.

1. aconitate hydratase 1 (ACONITATEDEHYDR-RXN)
   citrate ⇌ cis-aconitate + H2O  (cytosol)
   Genes: (CP000802_1_0122) or (CP000802_1_1380) or (CP000802_1_0822)

2. cis-aconitate hydratase (ACONITATEHYDR-RXN)
   cis-aconitate + H2O ⇌ D-threo-isocitrate  (cytosol)
   Genes: (CP000802_1_0122) or (CP000802_1_1380) or (CP000802_1_0822)

3. isocitrate lyase (ISOCIT-CLEAV-RXN)
   D-threo-isocitrate ⇌ succinate + glyoxylate  (cytosol)
   Genes: CP000802_1_4250

4. malate synthase A (MALSYN-RXN)
   glyoxylate + acetyl-CoA + H2O → H+ + (S)-malate + CoA  (cytosol)
   Genes: (CP000802_1_4249) or (CP000802_1_3146)

5. malate/L-lactate dehydrogenase (MALATE-DEH-RXN)
   (S)-malate + NAD+ ⇌ oxaloacetate + NADH + H+  (cytosol)
   Genes: (CP000802_1_0853) or (CP000802_1_2338) or (CP000802_1_1557) or (CP000802_1_3427) or (CP000802_1_3782)

6. citrate (Si)-synthase (CITSYN-RXN)
   acetyl-CoA + H2O + oxaloacetate → citrate + CoA + H+  (cytosol)
   Genes: (CP000802_1_0398) or (CP000802_1_0766)

Genes: CP000802_1_0122, CP000802_1_1380, CP000802_1_0822, CP000802_1_0398, CP000802_1_0766, CP000802_1_4250, CP000802_1_0853, CP000802_1_2338, CP000802_1_1557, CP000802_1_3427, CP000802_1_3782, CP000802_1_4249, CP000802_1_3146